One subsystem of 1121115.15 (emmamglass/ProbioticsAndWomensHealth), a genome-scale metabolic model of Blautia wexlerae DSM 19850: 4 reactions and 1 gene.
The model file names no subsystems; reactions are grouped by the subsystem or pathway that their identifiers have in BiGG, VMH, KEGG or MetaCyc, so a group may be only a fragment of its pathway.
The model names genes by KEGG entries, such as cmiu:B1H56_09150. These are probably homologs, not this organism's own genes.

reaction | equation | compartment | EC | gene rule | PMID
Glycochenodeoxycholate amidohydrolase | Glycochenodeoxycholate + H2O <-> Chenodiol + Glycine | cytosol | 3.5.1.24 | cmiu:B1H56_09150 | -
Glycocholate amidohydrolase | Glycocholate + H2O <-> Cholate + Glycine | cytosol | 3.5.1.24 | cmiu:B1H56_09150 | -
Taurocholate amidohydrolase | Taurocholate + H2O <-> Taurine + Cholate | cytosol | 3.5.1.24 | cmiu:B1H56_09150 | -
chenodeoxycholoyltaurine amidohydrolase | Taurochenodeoxycholate + H2O <-> Taurine + Chenodiol | cytosol | 3.5.1.24, 3.5.1.74 | cmiu:B1H56_09150 | -

Subsystem: Primary bile acid biosynthesis